One subsystem of Lactobacillus casei strain MJA 12 (Tjmoutinho/Lactobacillus), a genome-scale metabolic model of Lacticaseibacillus casei: 3 reactions and 3 genes.
The model file names no subsystems; reactions are grouped by the subsystem or pathway that their identifiers have in BiGG, VMH, KEGG or MetaCyc, so a group may be only a fragment of its pathway.

1. glutamate racemase, EC 5.1.1.3
   L-Glutamate ⇌ D-Glutamate  (cytosol)
   Genes: 1582__SBML_DOTWSBML_DOT__peg_._1378 or 1582__SBML_DOTWSBML_DOT__peg_._60

2. UDP-N-acetylmuramoyl-L-alanine:D-glutamate ligase(ADP-forming), EC 6.3.2.9
   ATP + D-Glutamate + UDP-N-acetylmuramoyl-L-alanine → ADP + Phosphate + H+ + UDP-N-acetylmuramoyl-L-alanyl-D-glutamate  (cytosol)
   Genes: 1582__SBML_DOTWSBML_DOT__peg_._691

3. UDP-N-acetylmuramate:L-alanine ligase (ADP-forming), EC 6.3.2.8
   ATP + L-Alanine + UDP-MurNAc → ADP + Phosphate + H+ + UDP-N-acetylmuramoyl-L-alanine  (cytosol)

Genes: 1582__SBML_DOTWSBML_DOT__peg_._691, 1582__SBML_DOTWSBML_DOT__peg_._1378, 1582__SBML_DOTWSBML_DOT__peg_._60

Subsystem: D-Glutamine and D-glutamate metabolism